# Purine metabolism - Chlamydia psittaci 01DC11
KEGG pathway chs00230
Organism: Chlamydia psittaci 01DC11 (Prokaryotes > Bacteria > Chlamydiota > Chlamydia)
Derived from the reference map by orthology, which does not show that the pathway is active here.
Class: Metabolism > Nucleotide metabolism

## Guanine ribonucleotide biosynthesis, IMP => GDP,GTP (module M00050, complete in this genome)
Step 1: IMP => Xanthosine 5'-phosphate. IMP + NAD+ + H2O <=> Xanthosine 5'-phosphate + NADH + H+ (R01130, EC 1.1.1.205). Catalysed by IMP dehydrogenase: CPS0A_0622.
Step 2: Xanthosine 5'-phosphate => GMP. ATP + Xanthosine 5'-phosphate + Ammonia <=> AMP + Diphosphate + GMP (R01230, EC 6.3.5.2). Catalysed by GMP synthase (glutamine-hydrolysing): guaA (CPS0A_0621). Alternatively: ATP + Xanthosine 5'-phosphate + L-Glutamine + H2O <=> AMP + Diphosphate + GMP + L-Glutamate (R01231, EC 6.3.5.2). Catalysed by GMP synthase (glutamine-hydrolysing): guaA.
Step 3: GMP <=> GDP. ATP + GMP <=> ADP + GDP (R00332, EC 2.7.4.8). Catalysed by guanylate kinase: gmk (CPS0A_0713).
Step 4: GDP <=> GTP. ATP + GDP <=> ADP + GTP (R00330, EC 2.7.4.6). Catalysed by nucleoside-diphosphate kinase: CPS0A_0139.

## Deoxyribonucleotide biosynthesis, ADP/GDP/CDP/UDP => dATP/dGTP/dCTP/dUTP (module M00053, complete in this genome)
Step 1: ADP => dADP. dADP + Thioredoxin disulfide + H2O <=> Thioredoxin + ADP (R02017, EC 1.17.4.1). Catalysed by ribonucleoside-diphosphate reductase alpha chain: CPS0A_0844; ribonucleoside-diphosphate reductase beta chain: CPS0A_0843.
Step 2: dADP <=> dATP. ATP + dADP <=> ADP + dATP (R01137, EC 2.7.4.6). Catalysed by nucleoside-diphosphate kinase: CPS0A_0139.
Step 3: New starting compound: GDP => dGDP. dGDP + Thioredoxin disulfide + H2O <=> GDP + Thioredoxin (R02019, EC 1.17.4.1). Catalysed by ribonucleoside-diphosphate reductase alpha chain: CPS0A_0844; ribonucleoside-diphosphate reductase beta chain: CPS0A_0843.
Step 4: dGDP <=> dGTP. ATP + dGDP <=> ADP + dGTP (R01857, EC 2.7.4.6). Catalysed by nucleoside-diphosphate kinase: CPS0A_0139.
Step 5: New starting compound: CDP => dCDP. dCDP + Thioredoxin disulfide + H2O <=> Thioredoxin + CDP (R02024, EC 1.17.4.1). Catalysed by ribonucleoside-diphosphate reductase alpha chain: CPS0A_0844; ribonucleoside-diphosphate reductase beta chain: CPS0A_0843.
Step 6: dCDP => dCTP. ATP + dCDP <=> ADP + dCTP (R02326, EC 2.7.4.6). Catalysed by nucleoside-diphosphate kinase: CPS0A_0139.
Step 7: New starting compound: UDP => dUDP. dUDP + Thioredoxin disulfide + H2O <=> Thioredoxin + UDP (R02018, EC 1.17.4.1). Catalysed by ribonucleoside-diphosphate reductase alpha chain: CPS0A_0844; ribonucleoside-diphosphate reductase beta chain: CPS0A_0843.
Step 8: dUDP => dUTP. ATP + dUDP <=> ADP + dUTP (R02331, EC 2.7.4.6). Catalysed by nucleoside-diphosphate kinase: CPS0A_0139.

## Adenine ribonucleotide degradation, AMP => Urate (module M00958, partly present)
Step 1: AMP => IMP. Reaction R00181. No gene is listed for this step.
Step 2: IMP => Inosine. IMP + H2O <=> Inosine + Orthophosphate (R01126, EC 3.1.3.5). Catalysed by 5'/3'-nucleotidase: surE (CPS0A_0570).
Step 3: From the substrate of step 1: AMP => Adenosine. AMP + H2O <=> Adenosine + Orthophosphate (R00183, EC 3.1.3.5). Catalysed by 5'/3'-nucleotidase: surE.
Step 4: Adenosine => Inosine. Adenosine + H2O <=> Inosine + Ammonia (R01560, EC 3.5.4.4). Catalysed by purine-nucleoside/S-methyl-5'-thioadenosine phosphorylase / adenosine deaminase: CPS0A_0464.
Step 5: Inosine <=> Hypoxanthine. Inosine + Orthophosphate <=> Hypoxanthine + alpha-D-Ribose 1-phosphate (R01863, EC 2.4.2.1). Catalysed by purine-nucleoside/S-methyl-5'-thioadenosine phosphorylase / adenosine deaminase: CPS0A_0464.
Step 6: Hypoxanthine => Xanthine. Reaction R01768 or R01769. No gene is listed for this step.
Step 7: Xanthine => Urate. Reaction R02103 or R02107. No gene is listed for this step.

## Adenine ribonucleotide biosynthesis, IMP => ADP,ATP (module M00049, partly present)
Step 1: IMP => N6-(1,2-Dicarboxyethyl)-AMP. Reaction R01135. No gene is listed for this step.
Step 2: N6-(1,2-Dicarboxyethyl)-AMP => AMP. Reaction R01083. No gene is listed for this step.
Step 3: AMP <=> ADP. ATP + AMP <=> 2 ADP (R00127, EC 2.7.4.3). Catalysed by adenylate kinase: CPS0A_0586, CPS0A_1103.
Step 4: ADP <=> ATP. ATP + NDP <=> ADP + Nucleoside triphosphate (R00331, EC 2.7.4.6). Catalysed by nucleoside-diphosphate kinase: CPS0A_0139.

## Guanine ribonucleotide degradation, GMP => Urate (module M00959, partly present)
Step 1: GMP => Guanosine. GMP + H2O <=> Guanosine + Orthophosphate (R01227, EC 3.1.3.5). Catalysed by 5'/3'-nucleotidase: surE.
Step 2: Guanosine <=> Guanine. Guanosine + Orthophosphate <=> Guanine + alpha-D-Ribose 1-phosphate (R02147, EC 2.4.2.1). Catalysed by purine-nucleoside/S-methyl-5'-thioadenosine phosphorylase / adenosine deaminase: CPS0A_0464.
Step 3: Guanine => Xanthine. Reaction R01676. No gene is listed for this step.
Step 4: Xanthine => Urate. Reaction R02103 or R02107. No gene is listed for this step.

## Further reactions
- AMP => Adenine. AMP + H2O <=> Adenine + D-Ribose 5-phosphate (R00182, EC 3.2.2.4). Catalysed by AMP nucleosidase: CPS0A_0943.
- dAMP <=> dADP. ATP + dAMP <=> ADP + dADP (R01547, EC 2.7.4.3). Catalysed by adenylate kinase: CPS0A_0586, CPS0A_1103.
- dAMP <=> Deoxyadenosine. dAMP + H2O <=> Deoxyadenosine + Orthophosphate (R02088, EC 3.1.3.5). Catalysed by 5'/3'-nucleotidase: surE.
- Adenosine <=> Adenine. Adenosine + Orthophosphate <=> Adenine + alpha-D-Ribose 1-phosphate (R01561, EC 2.4.2.1). Catalysed by purine-nucleoside/S-methyl-5'-thioadenosine phosphorylase / adenosine deaminase: CPS0A_0464.
- Xanthosine 5'-phosphate => Xanthosine. Xanthosine 5'-phosphate + H2O <=> Xanthosine + Orthophosphate (R02719, EC 3.1.3.5). Catalysed by 5'/3'-nucleotidase: surE.
- dGTP => dGMP. dGTP + H2O <=> dGMP + Diphosphate (R01855, EC 3.6.1.-). Catalysed by XTP/dITP diphosphohydrolase: CPS0A_1064.
- dGMP <=> Deoxyguanosine. dGMP + H2O <=> Deoxyguanosine + Orthophosphate (R01968, EC 3.1.3.5). Catalysed by 5'/3'-nucleotidase: surE.
- dGMP <=> dGDP. ATP + dGMP <=> ADP + dGDP (R02090, EC 2.7.4.8). Catalysed by guanylate kinase: gmk.
- dZMP => dZDP. dZMP + ATP <=> dZDP + ADP (R12852, EC 2.7.4.8). Catalysed by guanylate kinase: gmk.
- dZDP => dZTP. dZDP + ATP <=> dZTP + ADP (R12853, EC 2.7.4.6). Catalysed by nucleoside-diphosphate kinase: CPS0A_0139.
- IDP <=> ITP. ATP + IDP <=> ADP + ITP (R00722, EC 2.7.4.6). Catalysed by nucleoside-diphosphate kinase: CPS0A_0139.
- ITP => IMP. ITP + H2O <=> IMP + Diphosphate (R00720, EC 3.6.1.66). Catalysed by XTP/dITP diphosphohydrolase: CPS0A_1064.
- XTP => Xanthosine 5'-phosphate. XTP + H2O <=> Xanthosine 5'-phosphate + Diphosphate (R02720, EC 3.6.1.66). Catalysed by XTP/dITP diphosphohydrolase: CPS0A_1064.
- dIDP <=> dITP. ATP + dIDP <=> ADP + dITP (R03530, EC 2.7.4.6). Catalysed by nucleoside-diphosphate kinase: CPS0A_0139.
- dITP => 2'-Deoxyinosine 5'-phosphate. dITP + H2O <=> 2'-Deoxyinosine 5'-phosphate + Diphosphate (R03531, EC 3.6.1.66). Catalysed by XTP/dITP diphosphohydrolase: CPS0A_1064.
- 3'-AMP => Adenosine. 3'-AMP + H2O <=> Adenosine + Orthophosphate (R01562, EC 3.1.3.6). Catalysed by 5'/3'-nucleotidase: surE.
- Guanosine 3'-phosphate => Guanosine. Guanosine 3'-phosphate + H2O <=> Guanosine + Orthophosphate (R02148, EC 3.1.3.6). Catalysed by 5'/3'-nucleotidase: surE.

## Modules complete in this genome
- Guanine ribonucleotide biosynthesis, IMP => GDP,GTP (M00050)
- Deoxyribonucleotide biosynthesis, ADP/GDP/CDP/UDP => dATP/dGTP/dCTP/dUTP (M00053)
